One subsystem of . (ModelSEED/MicrobiomeNotebooks), a genome-scale metabolic model of an organism or community that the file does not name: 64 reactions and 50 genes.
The model file names no subsystems; reactions are grouped by the subsystem or pathway that their identifiers have in BiGG, VMH, KEGG or MetaCyc, so a group may be only a fragment of its pathway.

- H2O + XTP => PPi + 2 H+ + XMP in the cytosol. XTP pyrophosphohydrolase (EC 3.6.1.-, 3.6.1.19, 3.6.1.66), encoded by KBDCAC_04705.
- H2O + ATP + L-Glutamine + XMP => PPi + AMP + L-Glutamate + 3 H+ + GMP in the cytosol. Xanthosine-5'-phosphate:L-glutamine amido-ligase (AMP-forming) (EC 6.3.5.2), encoded by KBDCAC_13825 or KBDCAC_13825.
- H2O + GMP => Phosphate + Guanosine in the cytosol. Guanosine 5'-monophosphate phosphohydrolase (EC 3.1.3.5), encoded by KBDCAC_06200 or KBDCAC_14300.
- Phosphate + Guanosine <=> Guanine + Ribose 1-phosphate in the cytosol. guanosine:phosphate alpha-D-ribosyltransferase (EC 2.4.2.1, 2.4.2.15), encoded by KBDCAC_07680 or KBDCAC_10540.
- PRPP + Guanine => PPi + H+ + GMP in the cytosol. GMP:diphosphate 5-phospho-alpha-D-ribosyltransferase (EC 2.4.2.22, 2.4.2.7, 2.4.2.8), encoded by KBDCAC_01395.
- ATP + H+ + GMP <=> ADP + GDP in the cytosol. ATP:GMP phosphotransferase (EC 2.7.4.8), encoded by KBDCAC_08140 or KBDCAC_00120.
- Phosphate + Deoxyguanosine <=> Guanine + deoxyribose-1-phosphate in the cytosol. Deoxyguanosine:orthophosphate ribosyltransferase (EC 2.4.2.1, 2.4.2.4), encoded by KBDCAC_07680 or KBDCAC_10540.
- H2O + Guanosine <=> D-Ribose + Guanine in the cytosol. Guanosine ribohydrolase (EC 3.2.2.1, 3.2.2.8), encoded by KBDCAC_00955 or KBDCAC_04205 or KBDCAC_07885.
- H2O + Xanthosine <=> D-Ribose + XAN in the cytosol. Xanthosine ribohydrolase (EC 3.2.2.1, 3.2.2.8), encoded by KBDCAC_00955 or KBDCAC_04205 or KBDCAC_07885.
- H2O + Inosine <=> D-Ribose + HYXN in the cytosol. Inosine ribohydrolase (EC 3.2.2.1, 3.2.2.2, 3.2.2.8), encoded by KBDCAC_00955 or KBDCAC_04205 or KBDCAC_07885.
- PRPP + HYXN => PPi + H+ + IMP in the cytosol. IMP:diphosphate phospho-D-ribosyltransferase (EC 2.4.2.8), encoded by KBDCAC_01395.
- GTP + L-Aspartate + IMP => Phosphate + GDP + 2 H+ + Adenylosuccinate in the cytosol. IMP:L-aspartate ligase (GDP-forming) (EC 6.3.4.4), encoded by KBDCAC_10335.
- Adenylosuccinate <=> AMP + Fumarate in the cytosol. N6-(1,2-dicarboxyethyl)AMP AMP-lyase (fumarate-forming) (EC 4.3.2.2), encoded by KBDCAC_10345 or KBDCAC_12580 or KBDCAC_10345.
- SAICAR <=> H+ + Fumarate + AICAR in the cytosol. 1-(5'-Phosphoribosyl)-5-amino-4-(N-succinocarboxamide)-imidazole AMP-lyase (EC 4.3.2.2), encoded by KBDCAC_10345 or KBDCAC_12580.
- PPi + H+ + AICAR <=> PRPP + 5-Amino-4-imidazolecarboxyamide in the cytosol. 1-(5'-Phosphoribosyl)-5-amino-4-imidazolecarboxamide:pyrophosphate phosphoribosyltransferase (EC 2.4.2.7), encoded by KBDCAC_11830.
- PRPP + Adenine => PPi + AMP + H+ in the cytosol. AMP:diphosphate phospho-D-ribosyltransferase (EC 2.4.2.7, 2.4.2.8), encoded by KBDCAC_11830.
- H2O + L-Glutamine + PRPP => PPi + L-Glutamate + H+ + 5-Phosphoribosylamine in the cytosol. 5-phosphoribosylamine:diphosphate phospho-alpha-D-ribosyltransferase (glutamate-amidating) (EC 2.4.2.14), encoded by KBDCAC_05185.
- ATP + Glycine + 5-Phosphoribosylamine => ADP + Phosphate + H+ + GAR in the cytosol. 5-Phospho-D-ribosylamine:glycine ligase (ADP-forming) (EC 6.3.4.13), encoded by KBDCAC_10970.
- 10-Formyltetrahydrofolate + GAR <=> H+ + Tetrahydrofolate + N-Formyl-GAR in the cytosol. 10-Formyltetrahydrofolate:5'-phosphoribosylglycinamide formyltransferase (EC 2.1.2.2), encoded by KBDCAC_10975 or KBDCAC_16990.
- 10-Formyltetrahydrofolate + AICAR <=> Tetrahydrofolate + FAICAR in the cytosol. 10-Formyltetrahydrofolate:5'-phosphoribosyl-5-amino-4-imidazolecarboxamide formyltransferase (EC 2.1.2.3), encoded by KBDCAC_07745.
- H2O + IMP <=> FAICAR in the cytosol. IMP 1,2-hydrolase (decyclizing) (EC 2.1.2.3, 3.5.4.10), encoded by KBDCAC_07740.
- H2O + ATP + L-Glutamine + N-Formyl-GAR => ADP + Phosphate + L-Glutamate + H+ + 5'-Phosphoribosylformylglycinamidine in the cytosol. 5'-Phosphoribosylformylglycinamide:L-glutamine amido-ligase (ADP-forming) (EC 6.3.5.3), encoded by KBDCAC_09665 and KBDCAC_09665.
- ATP + 5'-Phosphoribosylformylglycinamidine => ADP + Phosphate + H+ + AIR in the cytosol. 2-(Formamido)-N1-(5-phosphoribosyl)acetamidine cyclo-ligase (ADP-forming) (EC 6.3.3.1), encoded by KBDCAC_10980.
- PRPP + XAN => PPi + H+ + XMP in the cytosol. XMP:pyrophosphate phosphoribosyltransferase (EC 2.4.2.22, 2.4.2.8), encoded by KBDCAC_04195.
- H2O + XMP => Phosphate + Xanthosine in the cytosol. Xanthosine 5'-phosphate phosphohydrolase (EC 3.1.3.5), encoded by KBDCAC_06200 or KBDCAC_14300.
- Phosphate + Xanthosine <=> XAN + Ribose 1-phosphate in the cytosol. Xanthosine:orthophosphate ribosyltransferase (EC 2.4.2.-, 2.4.2.1), encoded by KBDCAC_07680 or KBDCAC_10540.
- Phosphate + Inosine <=> HYXN + Ribose 1-phosphate in the cytosol. inosine:phosphate alpha-D-ribosyltransferase (EC 2.4.2.1, 2.4.2.15), encoded by KBDCAC_07680 or KBDCAC_10540.
- Phosphate + Deoxyinosine <=> HYXN + deoxyribose-1-phosphate in the cytosol. Deoxyinosine:orthophosphate ribosyltransferase (EC 2.4.2.1, 2.4.2.4), encoded by KBDCAC_07680 or KBDCAC_10540.
- Phosphate + Deoxyadenosine <=> Adenine + deoxyribose-1-phosphate in the cytosol. Deoxyadenosine:orthophosphate ribosyltransferase (EC 2.4.2.1), encoded by KBDCAC_07680 or KBDCAC_10540.
- H2O + H+ + Adenine => NH3 + HYXN in the cytosol. Adenine aminohydrolase (EC 3.5.4.2), encoded by KBDCAC_07705.
- Phosphate + Adenosine <=> Adenine + Ribose 1-phosphate in the cytosol. Adenosine:phosphate alpha-D-ribosyltransferase (EC 2.4.2.1), encoded by KBDCAC_07680 or KBDCAC_10540.
- H2O + NAD + IMP <=> NADH + H+ + XMP in the cytosol. IMP:NAD+ oxidoreductase (EC 1.1.1.205), encoded by KBDCAC_11765.
- H2O + IMP => Phosphate + Inosine in the cytosol. Inosine 5'-monophosphate phosphohydrolase (EC 3.1.3.5, 3.1.3.99), encoded by KBDCAC_06200 or KBDCAC_14300.
- H2O + Guanosine 3',5'-bis(diphosphate) => PPi + GDP in the cytosol. guanosine-3',5'-bis(diphosphate) 3'-diphosphohydrolase (EC 3.1.7.2), encoded by KBDCAC_11820.
- H2O + ITP => PPi + 2 H+ + IMP in the cytosol. Inosine 5'-triphosphate pyrophosphohydrolase (EC 3.6.1.-, 3.6.1.19, 3.6.1.8), encoded by KBDCAC_04705.
- ATP + AMP + H+ <=> 2 ADP in the cytosol. ATP:AMP phosphotransferase (EC 2.7.4.3), encoded by KBDCAC_02580 or KBDCAC_06025.
- GTP + trdrd => H2O + dGTP + trdox in the cytosol. 2'-Deoxyguanosine 5'-triphosphate:oxydized-thioredoxin 2'-oxidoreductase (EC 1.17.4.2), encoded by KBDCAC_05735 or KBDCAC_05760.
- Pyruvate + dGTP <=> Phosphoenolpyruvate + H+ + dGDP in the cytosol. dGTP:pyruvate 2-O-phosphotransferase (EC 2.7.1.40), encoded by KBDCAC_05320.
- Pyruvate + dATP <=> Phosphoenolpyruvate + H+ + dADP in the cytosol. dATP:pyruvate 2-O-phosphotransferase (EC 2.7.1.40), encoded by KBDCAC_05320.
- ATP + H+ + dAMP <=> ADP + dADP in the cytosol. ATP:dAMP phosphotransferase (EC 2.7.4.11, 2.7.4.3), encoded by KBDCAC_02580 or KBDCAC_06025.
- ATP + H+ + dGMP <=> ADP + dGDP in the cytosol. ATP:(d)GMP phosphotransferase (EC 2.7.4.12, 2.7.4.8), encoded by KBDCAC_08140.
- H2O + dGTP <=> Deoxyguanosine + Triphosphate in the cytosol. dGTP triphosphohydrolase (EC 3.1.5.1), encoded by KBDCAC_07475.
- H2O + dGTP => PPi + 2 H+ + dGMP in the cytosol. 2'-Deoxyguanosine 5'-triphosphate diphosphohydrolase (EC 3.6.1.-, 3.6.1.19), encoded by KBDCAC_01355.
- H2O + dGMP => Phosphate + Deoxyguanosine in the cytosol. 2'-Deoxyguanosine 5'-monophosphate phosphohydrolase (EC 3.1.3.5), encoded by KBDCAC_06200 or KBDCAC_14300.
- H2O + AMP => Phosphate + Adenosine in the cytosol. Adenosine 5'-monophosphate phosphohydrolase (EC 3.1.3.5), encoded by KBDCAC_06200.
- H2O + H+ + Adenosine => NH3 + Inosine in the cytosol. Adenosine aminohydrolase (EC 3.5.4.4), encoded by KBDCAC_10790.
- H2O + AppppA <=> ATP + AMP + H+ in the cytosol. P1,P4-bis(5'-adenosyl)-tetraphosphate adenylohydrolase (EC 3.6.1.17, 3.6.1.61), encoded by KBDCAC_10565.
- 5-phosphoribosyl-5-carboxyaminoimidazole <=> 5'-Phosphoribosyl-4-carboxy-5-aminoimidazole in the cytosol. 5-carboxyamino-1-(5-phospho-D-ribosyl)imidazole carboxymutase (EC 5.4.99.18), encoded by KBDCAC_10985.
- ATP + L-Aspartate + 5'-Phosphoribosyl-4-carboxy-5-aminoimidazole => ADP + Phosphate + H+ + SAICAR in the cytosol. 1-(5-Phosphoribosyl)-5-amino-4-carboxyimidazole:L-aspartate ligase (ADP-forming) (EC 6.3.2.6), encoded by KBDCAC_13650.
- H2O + ADPribose => AMP + 2 H+ + ribose-5-phosphate in the cytosol. ADPribose ribophosphohydrolase (EC 3.6.1.-, 3.6.1.13, 3.6.1.21), encoded by KBDCAC_05255 or KBDCAC_10565.
- Pyruvate + GTP => GDP + Phosphoenolpyruvate + H+ in the cytosol. GTP:pyruvate 2-O-phosphotransferase (EC 2.7.1.40), encoded by KBDCAC_05320.
- ATP + GTP => AMP + 2 H+ + Guanosine 5'-triphosphate,3'-diphosphate in the cytosol. ATP:GTP 3'-diphosphotransferase (EC 2.7.6.5), encoded by KBDCAC_11820 or KBDCAC_03020 or KBDCAC_06495 or KBDCAC_11060 or KBDCAC_11115 or KBDCAC_11820 or KBDCAC_15240.
- ATP => PPi + H+ + cAMP in the cytosol. ATP diphosphate-lyase (cyclizing; 3',5'-cyclic-AMP-forming) (EC 4.6.1.1), encoded by KBDCAC_07150 or KBDCAC_07150 or KBDCAC_15800.
- H2O + GTP => Phosphate + GDP + H+ in the cytosol. GTP phosphohydrolase (vesicle-releasing) (EC 3.6.1.15, 3.6.1.5, 3.6.5.1), encoded by KBDCAC_08060.
- H2O + dAMP => Phosphate + Deoxyadenosine in the cytosol. 2'-Deoxyadenosine 5'-monophosphate phosphohydrolase (EC 3.1.3.5), encoded by KBDCAC_06200 or KBDCAC_14300.
- H2O + H+ + Deoxyadenosine => NH3 + Deoxyinosine in the cytosol. Deoxyadenosine aminohydrolase (EC 3.5.4.4), encoded by KBDCAC_10790.
- H2O + GTP => PPi + 2 H+ + GMP in the cytosol. GTP diphosphohydrolase (diphosphate-forming) (EC 3.6.1.19, 3.6.1.8), encoded by KBDCAC_01355.
- GDP + trdrd => H2O + dGDP + trdox in the cytosol. 2'-Deoxyguanosine 5'-diphosphate:oxidized-thioredoxin 2'-oxidoreductase (EC 1.17.4.1), encoded by KBDCAC_13995 or KBDCAC_15685.
- H2O + ATP => PPi + AMP + 2 H+ in the cytosol. ATP diphosphohydrolase (diphosphate-forming) (EC 3.6.1.8), encoded by KBDCAC_01355.
- H2O + dITP => PPi + 2 H+ + dIMP in the cytosol. 2'-Deoxyinosine-5'-triphosphate pyrophosphohydrolase (EC 3.6.1.-, 3.6.1.19), encoded by KBDCAC_04705.
- ATP + trdrd => H2O + dATP + trdox in the cytosol. 2'-Deoxyadenosine 5'-triphosphate:oxydized-thioredoxin 2'-oxidoreductase (EC 1.17.4.2), encoded by KBDCAC_05735 or KBDCAC_05760.
- 5-Hydroxy-2-oxo-4-ureido-2,5-dihydro-1H-imidazole-5-carboxylate => CO2 + (R)-Allantoin in the cytosol. rxn04457, no gene assigned.
- ATP + H2O => ADP + Phosphate + H+ in the cytosol. ATP hydrolysis (EC 3.6.1.15, 3.6.1.3, 3.6.1.5), no gene assigned.
- ATP + GDP => ADP + GTP in the cytosol. ATP:GDP phosphotransferase (EC 2.7.4.6), no gene assigned.

Genes: KBDCAC_01395, KBDCAC_07680, KBDCAC_10540, KBDCAC_10345, KBDCAC_12580, KBDCAC_11830, KBDCAC_04705, KBDCAC_11820, KBDCAC_02580, KBDCAC_06025, KBDCAC_07705, KBDCAC_06200, KBDCAC_14300, KBDCAC_05320, KBDCAC_13825, KBDCAC_05735, KBDCAC_05760, KBDCAC_00955, KBDCAC_04205, KBDCAC_07885, KBDCAC_05185, KBDCAC_10335, KBDCAC_07475, KBDCAC_08140, KBDCAC_10565, KBDCAC_13650, KBDCAC_04195, KBDCAC_07740, KBDCAC_10985, KBDCAC_05255, KBDCAC_10970, KBDCAC_03020, KBDCAC_06495, KBDCAC_11060, KBDCAC_11115, KBDCAC_15240, KBDCAC_07150, KBDCAC_15800, KBDCAC_10980, KBDCAC_07745, KBDCAC_11765, KBDCAC_08060, KBDCAC_01355, KBDCAC_09665, KBDCAC_13995, KBDCAC_15685, KBDCAC_10975, KBDCAC_16990, KBDCAC_10790, KBDCAC_00120

Subsystem: Purine metabolism